One subsystem of 143387.63 (emmamglass/PATHGENN), a genome-scale metabolic model of Fusobacterium necrophorum subsp. funduliforme: 15 reactions and 12 genes.
The model file names no subsystems; reactions are grouped by the subsystem or pathway that their identifiers have in BiGG, VMH, KEGG or MetaCyc, so a group may be only a fragment of its pathway.
Gene identifiers with a prefix, such as fnf:BSQ88_06675, appear to be sequence matches in KEGG and can belong to other species.

- Dihydroneopterin ⇌ Glycolaldehyde + 6-hydroxymethyl dihydropterin in the cytosol. Dihydroneopterin Aldolase (EC 4.1.2.25), encoded by fnf:BSQ88_06675.
- 6-hydroxymethyl dihydropterin + ATP ⇌ AMP + 2 H+ + 2-Amino-4-hydroxy-6-hydroxymethyl-7-8-dihydropteridinediphosphate in the cytosol. 2-amino-4-hydroxy-6-hydroxymethyldihydropteridine diphosphokinase (EC 2.7.6.3), encoded by fnf:BSQ88_06675.
- ABEE + 2-Amino-4-hydroxy-6-hydroxymethyl-7-8-dihydropteridinediphosphate → PPi + Dihydropteroate in the cytosol. (2-amino-4-hydroxy-7,8-dihydropteridin-6-yl)methyl-diphosphate:4-aminobenzoate 2-amino-4-hydroxydihydropteridine-6-methenyltransferase (EC 2.5.1.15), encoded by fnf:BSQ88_06670.
- Dihydropteroate + ATP + L-Glutamate → ADP + Phosphate + H+ + Dihydrofolate in the cytosol. 7,8-dihydrofolate synthetase (EC 6.3.2.12, 6.3.2.17), encoded by fnf:BSQ88_09460.
- ABEE + 6-hydroxymethyl dihydropterin ⇌ H2O + Dihydropteroate in the cytosol. 2-Amino-4-hydroxy-6-hydroxymethyl-7,8-dihydropteridine:4- (EC 2.5.1.15), encoded by fnf:BSQ88_06670.
- H2O + GTP → Formamidopyrimidine nucleoside triphosphate + H+ in the cytosol. Gtp 8,9-Hydrolase (EC 3.5.4.16), encoded by fnf:BSQ88_09570 or fnf:BSQ88_08175 or fnf:BSQ88_06680.
- H2O + Formamidopyrimidine nucleoside triphosphate ⇌ Formate + 2,5-Diaminopyrimidine nucleoside triphosphate + H+ in the cytosol. Formamidopyrimidine Nucleoside Triphosphate Amidohydrolase (EC 3.5.4.16), encoded by fnf:BSQ88_09570 or fnf:BSQ88_08175 or fnf:BSQ88_06680.
- 2,5-Diaminopyrimidine nucleoside triphosphate ⇌ 2,5-Diamino-6-(5'-triphosphoryl-3',4'-trihydroxy-2'-oxopentyl)- amino-4-oxopyrimidine in the cytosol. 2,5-Diaminopyrimidine Nucleoside Triphosphate Mutase (EC 3.5.4.16), encoded by fnf:BSQ88_09570 or fnf:BSQ88_08175 or fnf:BSQ88_06680.
- 2,5-Diamino-6-(5'-triphosphoryl-3',4'-trihydroxy-2'-oxopentyl)- amino-4-oxopyrimidine → 7,8-Dihydroneopterin 3'-triphosphate + H2O in the cytosol. 2-Amino-4-Hydroxy-6-(Erythro-1,2,3-Trihydroxypropyl) Dihydropteridine Triphosphate Hydrolase (EC 3.5.4.16), encoded by fnf:BSQ88_09570 or fnf:BSQ88_08175 or fnf:BSQ88_06680.
- 7,8-Dihydroneopterin 3'-triphosphate ⇌ 6-Pyruvoyltetrahydropterin + Triphosphate in the cytosol. 2-Amino-4-Hydroxy-6-(Erythro-1,2,3-Trihydroxypropyl) Dihydropteridine Triphosphate Lyase (EC 4.2.3.12), encoded by fnf:BSQ88_08165.
- H2O + 7,8-Dihydroneopterin 3'-triphosphate ⇌ 2-amino-4-oxo-3,4,5,6,7,8-hexahydropteridine-6-carboxylate + H+ + Acetaldehyde + Triphosphate in the cytosol. 7,8-Dihydroneopterin 3'-Triphosphate Acetaldehyde-Lyase (6-Carboxy-5,6,7,8-Tetrahydropterin And Triphosphate-Forming) (EC 4.1.2.50), encoded by fnf:BSQ88_08165.
- 2-amino-4-oxo-4,7-dihydro-3H-pyrrolo[2,3-d]pyrimidine-5-carboxylate + ATP + NH3 → 7-Cyano-7-deazaguanine + H2O + ADP + Phosphate + H+ in the cytosol. 7-carboxy-7-carbaguanine:ammonia ligase (ADP-forming) (EC 6.3.4.20), encoded by fnf:BSQ88_08180.
- H2O + GTP → 8-amino-2,12,12-trihydroxy-4,4a,5a,6,9,10,11,11a,12,12a-decahydro-[1,3,2]dioxaphosphinino[4',5':5,6]pyrano[3,2-g]pteridine 2-oxide + PPi + H+ in the cytosol. Molybdenum Cofactor Biosynthesis Protein 1 (EC 4.1.99.18), encoded by ock:EXM22_00400 or mfe:Mefer_0915.
- L-Glutamine + Chorismate ⇌ L-Glutamate + ADC in the cytosol. Aminodeoxychorismate Synthase (EC 2.6.1.85), encoded by fnf:BSQ88_00800.
- ADC → ABEE + Pyruvate + H+ in the cytosol. Aminodeoxychorismate Lyase (EC 4.1.3.38), encoded by fnf:BSQ88_00805.

Subsystem: Folate biosynthesis